One subsystem of 1496.5985.PATRIC.KEGGprot.bhi (csbl/cdifficile_diet_interactions), a genome-scale metabolic model of an organism or community that the file does not name: 8 reactions and 13 genes.
The model file names no subsystems; reactions are grouped by the subsystem or pathway that their identifiers have in BiGG, VMH, KEGG or MetaCyc, so a group may be only a fragment of its pathway.
The model names genes by KEGG entries, such as dmi:Desmer_1800. These are probably homologs, not this organism's own genes.

- Lactoyl-CoA <=> Acrylyl-CoA + H2O in the cytosol. Lactoyl-CoA hydro-lyase (EC 4.2.1.54), encoded by dmi:Desmer_1800 or meg:DKB62_04100 or cno:NT01CX_2368.
- Propionate + ATP + CoA <=> Propionyl-CoA + ADP + Phosphate in the cytosol. Propanoate:CoA ligase (ADP-forming) (EC 6.2.1.13), encoded by tgg:A3K92_07265.
- Phosphate + Propionyl-CoA <=> Propionyl phosphate + CoA in the cytosol. PTAALT-RXN (EC 2.3.1.-, 2.3.1.222, 2.3.1.8), encoded by rtg:NCTC13098_06494 or pdc:CDIF630_02124 or cdc:CD196_2524.
- ATP + Propionate <=> ADP + Propionyl phosphate in the cytosol. ATP:propanoate phosphotransferase (EC 2.7.2.1, 2.7.2.15), encoded by cdf:CD630_11750.
- 2-Hydroxybutyrate + NAD <=> NADH + H+ + 2-Oxobutyrate in the cytosol. 2-Hydroxybutyrate:NAD+ oxidoreductase (EC 1.1.1.27), encoded by cdf:CD630_21640.
- Glycerone-phosphate => Phosphate + 2-Oxopropanal in the cytosol. Glycerone-Phosphate Phosphate-Lyase (Methylglyoxal-Forming) (EC 4.2.3.3), encoded by cdf:CD630_11530.
- Acetate + Acetoacetyl-CoA <=> Acetyl-CoA + Acetoacetate in the cytosol. Acetoacetyl-CoA:acetate CoA-transferase (EC 2.8.3.-, 2.8.3.8), encoded by cdc:CD196_2518 or cdf:CD630_26780.
- Propanal + NADH + H+ <=> Optal + NAD in the cytosol. Propane-1,3-diol:NAD+ 1-oxidoreductase (EC 1.1.1.1, 1.1.1.202), encoded by pdc:CDIF630_02111.

Genes: dmi:Desmer_1800, meg:DKB62_04100, cno:NT01CX_2368, tgg:A3K92_07265, rtg:NCTC13098_06494, pdc:CDIF630_02124, cdc:CD196_2524, cdf:CD630_21640, cdf:CD630_11530, cdf:CD630_11750, cdc:CD196_2518, cdf:CD630_26780, pdc:CDIF630_02111

Subsystem: Propanoate metabolism